AGORA2 Acinetobacter baumannii NIPH 1362: Reactions with no subsystem
Organism: Acinetobacter baumannii NIPH 1362
19 reactions and 7 genes.

reaction | equation | compartment | EC | gene rule | PMID
ATP synthase (four protons for one ATP), periplasmatic | ADP [cytosol] + 4 H+ [periplasm] + phosphate [cytosol] -> ATP [cytosol] + H2O [cytosol] + 3 H+ [cytosol] | several | - | - | -
cytochrome oxidase bd (ubiquinol-8: 2 protons), periplasmatic | 2 H+ [cytosol] + 0.5 O2 [cytosol] + Ubiquinol-8 [cytosol] -> H2O [cytosol] + 2 H+ [periplasm] + Ubiquinone-8 [cytosol] | several | - | - | -
FMNH2-dependent monooxygenase | Reduced FMN + Isethionic acid + O2 -> FMN + glycolaldehyde + H2O + H+ + Sulfite | cytosol | 1.14.14.5 | F982_RS18740 | -
FMNH2-dependent monooxygenase (methanesulfonate) | Reduced FMN + methanesulfonate + O2 -> formaldehyde + FMN + H2O + H+ + Sulfite | cytosol | 1.14.14.34, 1.14.14.5, 1.14.14. | F982_RS18740 | -
FMNH2-dependent monooxygenase (ethanesulfonate) | ethanesulfonate + Reduced FMN + O2 -> Acetaldehyde + FMN + H2O + H+ + Sulfite | cytosol | - | F982_RS18740 | -
FMNH2-dependent monooxygenase (butanesulfonate) | butanesulfonate + Reduced FMN + O2 -> Butanal + FMN + H2O + H+ + Sulfite | cytosol | 1.14.14.5 | F982_RS18740 | -
FMN-dependent monooxygenase (hexanesulfonate) | Reduced FMN + hexanesulfonate + O2 -> FMN + H2O + H+ + hexanal + Sulfite | cytosol | - | F982_RS18740 | -
FMNH2-dependent monooxygenase (sulfoacetate) | Reduced FMN + O2 + sulfoacetate -> FMN + glyoxylate + H2O + H+ + Sulfite | cytosol | - | F982_RS18740 | -
ferredoxin oxidoreductase | Reduced ferredoxin + NADP+ <-> Oxidized ferredoxin + H+ + NADPH | cytosol | 1.18.1.2 | F982_RS15375 or F982_RS06810 | -
hydrogenase (ubiquinone-8: 2 protons), periplasmatic | Hydrogen [cytosol] + 2 H+ [cytosol] + Ubiquinone-8 [cytosol] -> 2 H+ [periplasm] + Ubiquinol-8 [cytosol] | several | - | - | -
NADH dehydrogenase (ubiquinone-8 ) | H+ + NADH + Ubiquinone-8 -> NAD+ + Ubiquinol-8 | cytosol | 1.6.5.3 | F982_RS05525 or F982_RS09590 | -
NADH dehydrogenase (ubiquinone-8 & 3.5 protons), periplasmatic | 4.5 H+ [cytosol] + NADH [cytosol] + Ubiquinone-8 [cytosol] -> 3.5 H+ [periplasm] + NAD+ [cytosol] + Ubiquinol-8 [cytosol] | several | - | - | -
NADH dehydrogenase (demethylmenaquinone-8 & 0 protons) | 2-Demethylmenaquinone 8 + H+ + NADH -> 2-Demethylmenaquinol 8 + NAD+ | cytosol | 1.6.5.3 | F982_RS09590 or F982_RS05525 | -
nitrite Reductase (NADH) | 5 H+ + 3 NADH + Nitrite -> 2 H2O + 3 NAD+ + Ammonium | cytosol | 1.7.1.15 | 1217642.3.815_49.peg or 1217642.3.816_49.peg | -
Nitrite reductase (NADP) | 5 H+ + 3 NADPH + Nitrite -> 2 H2O + 3 NADP+ + Ammonium | cytosol | 1.7.1.4 | 1217642.3.815_49.peg or 1217642.3.816_49.peg | -
Cytochrome oxidase, proton pump (Menaquinol), periplasmatic | 4 H+ [cytosol] + Menaquinol 8 [cytosol] + 0.5 O2 [cytosol] -> H2O [cytosol] + 4 H+ [periplasm] + Menaquinone 8 [cytosol] | several | - | - | -
NADH dehydrogenase (menaquinone-8 & 0 protons) | H+ + Menaquinone 8 + NADH -> Menaquinol 8 + NAD+ | cytosol | 1.6.5.3 | F982_RS05525 or F982_RS09590 | -
cytochrome oxidase bd (menaquinol-8: 2 protons), periplasmatic | 2 H+ [cytosol] + Menaquinol 8 [cytosol] + 0.5 O2 [cytosol] -> H2O [cytosol] + 2 H+ [periplasm] + Menaquinone 8 [cytosol] | several | - | - | -
bio1 | 0.0030965 10-Formyltetrahydrofolate + 0.0030965 2-Demethylmenaquinone 8 + 0.0030965 5-Methyltetrahydrofolate + 0.0030965 acyl carrier protein + 0.025011 Peptidoglycan polymer (n subunits) + 0.0030965 Adenosylcobalamin + 0.42793 L-alanine + 0.0030965 S-Adenosyl-L-methionine + 0.2467 L-arginine + 0.20083 L-asparagine + 0.20083 L-aspartate + 40.1102 ATP + 0.0030965 calcium(2+) + 0.0030965 Chloride + 0.010648 cardiolipin (tetraoctadecanoyl, n-C18:0) + 0.010648 cardiolipin (14-methyl-hexadecanoyl, anteiso-C17) + 0.010648 cardiolipin (15-methyl-hexadecanoyl, iso-C17) + 0.0030965 CoA + 0.0030965 Co2+ + 0.025011 core oligosaccharide lipid A + 0.084104 CTP + 0.0030965 Cu2+ + 0.076147 L-cysteine + 0.019387 dATP + 0.012658 dCTP + 0.012658 dGTP + DNA replication + 0.02504 dTDP-L-rhamnose + 0.019387 dTTP + 0.0030965 FAD + 0.0030965 Fe2+ + 0.0030965 Fe3+ + 0.21909 L-glutamine + 0.21909 L-glutamate + 0.50987 Glycine + 0.0030965 Reduced glutathione + 0.13541 GTP + 35.5403 H2O + 0.079264 L-histidine + 0.2418 L-isoleucine + 0.0030965 potassium + 0.02504 KDO(2)-lipid IV(A) with laurate + 0.37539 L-leucine + 0.28544 L-lysine + 0.1278 L-methionine + 0.0030965 magnesium + 0.0030965 Mn2+ + 0.0030965 Menaquinone 8 + 0.0030965 NAD+ + 0.0030965 NADP+ + 0.010648 phosphatidylethanolamine (dioctadecanoyl, n-C18:0) + 0.010648 Phosphatidylethanolamine (14-methyl-hexadecanoyl, anteiso-C17) + 0.010648 Phosphatidylethanolamine (15-methyl-hexadecanoyl, iso-C17) + 0.010648 Phosphatidylglycerol (dioctadecanoyl, n-C18:0) + 0.010648 Phosphatidylglycerol (14-methyl-hexadecanoyl, anteiso-C17) + 0.010648 Phosphatidylglycerol (15-methyl-hexadecanoyl, iso-C17) + 0.15452 L-phenylalanine + 0.0030965 Protoheme + 0.18435 L-proline + Protein biosynthesis + 0.0030965 Putrescine + 0.0030965 Pyridoxal 5-phosphate + 0.0030965 Ubiquinone-8 + 0.0030965 Riboflavin + RNA transcription + 0.17946 L-serine + 0.0030965 Siroheme + 0.0030965 sulfate + 0.0030965 Spermidine + 0.0030965 5,6,7,8-Tetrahydrofolate + 0.0030965 Thiamine diphosphate + 0.21107 L-threonine + 0.047202 L-tryptophan + 0.12068 L-tyrosine + 0.025011 Undecaprenyl diphosphate + 0.090832 UTP + 0.35223 L-valine + 0.0030965 Zinc -> 0.025011 Peptidoglycan polymer (n-1 subunits) + 40 ADP + 0.0030965 apoprotein + Produced biomass + 0.0030965 Cobinamide + 0.0030965 5,6-Dimethylbenzimidazole + 40 H+ + 39.9969 phosphate + 0.48461 Diphosphate | cytosol | - | - | -

Genes: F982_RS18740, F982_RS15375, F982_RS06810, F982_RS05525, F982_RS09590, 1217642.3.815_49.peg, 1217642.3.816_49.peg